Cardiolipin Biosynthesis CL(20:5(5Z,8Z,11Z,14Z,17Z)/14:0/18:2(9Z,12Z)/16:1(9Z)) (SMP0672873)

Organism: Rattus norvegicus
Category: Metabolite Pathway / Metabolic
Propagated by homology from SMP0229422

Description:
Cardiolipin (CL) is an important component of the inner mitochondrial membrane where it constitutes about 20% of the total lipid composition. It is essential for the optimal function of numerous enzymes that are involved in mitochondrial energy metabolism (Wikipedia). Cardiolipin biosynthesis occurs mainly in the mitochondria, but there also exists an alternative synthesis route for CDP-diacylglycerol that takes place in the endoplasmic reticulum. This second route may supplement this pathway. All membrane-localized enzymes are coloured dark green in the image. First, dihydroxyacetone phosphate (or glycerone phosphate) from glycolysis is used by the cytosolic enzyme glycerol-3-phosphate dehydrogenase [NAD(+)] to synthesize sn-glycerol 3-phosphate. Second, the mitochondrial outer membrane enzyme glycerol-3-phosphate acyltransferase esterifies an acyl-group to the sn-1 position of sn-glycerol 3-phosphate to form 1-acyl-sn-glycerol 3-phosphate (lysophosphatidic acid or LPA). Third, the enzyme 1-acyl-sn-glycerol-3-phosphate acyltransferase converts LPA into phosphatidic acid (PA or 1,2-diacyl-sn-glycerol 3-phosphate) by esterifying an acyl-group to the sn-2 position of the glycerol backbone. PA is then transferred to the inner mitochondrial membrane to continue cardiolipin synthesis. Fourth, magnesium-dependent phosphatidate cytidylyltransferase catalyzes the conversion of PA into CDP-diacylglycerol. Fifth, CDP-diacylglycerol--glycerol-3-phosphate 3-phosphatidyltransferase synthesizes phosphatidylglycerophosphate (PGP). Sixth, phosphatidylglycerophosphatase and protein-tyrosine phosphatase dephosphorylates PGP to form phosphatidylglycerol (PG). Last, cardiolipin synthase catalyzes the synthesis of cardiolipin by transferring a phosphatidyl group from a second CDP-diacylglycerol to PG. It requires a divalent metal cation cofactor.

References:
PMID 15057822, PMID 22673903, PMID 15489334, PMID 15632090